A KEGG organism pathway
Organism: Vibrio sp. STUT-A16 (Prokaryotes > Bacteria > other Gammaproteobacteria > Vibrio)
Projected from a reference pathway through KEGG orthologs, so not all of it need apply to this organism.
Only part of this genome's gene assignments is listed here.

Reaction sequence 1 (genes listed for only part of it)
Step 1: Phosphoenolpyruvate + D-Erythrose 4-phosphate => 2-Dehydro-3-deoxy-D-arabino-heptonate 7-phosphate. Reaction R01826.
Step 2: 2-Dehydro-3-deoxy-D-arabino-heptonate 7-phosphate => 3-Dehydroquinate. 2-Dehydro-3-deoxy-D-arabino-heptonate 7-phosphate <=> 3-Dehydroquinate + Orthophosphate (R03083, EC 4.2.3.4). Catalysed by 3-dehydroquinate synthase: aroB (VspSTUT16_02890).
Step 3: 3-Dehydroquinate <=> 3-Dehydroshikimate. 3-Dehydroquinate <=> 3-Dehydroshikimate + H2O (R03084, EC 4.2.1.10). Catalysed by 3-dehydroquinate dehydratase II: aroQ (VspSTUT16_01630).
Step 4: 3-Dehydroshikimate <=> Shikimate. Shikimate + NADP+ <=> 3-Dehydroshikimate + NADPH + H+ (R02413, EC 1.1.1.25). Catalysed by shikimate dehydrogenase: aroE (VspSTUT16_30720).
Step 5: Shikimate => Shikimate 3-phosphate. ATP + Shikimate <=> ADP + Shikimate 3-phosphate (R02412, EC 2.7.1.71). Catalysed by shikimate kinase: aroK (VspSTUT16_02880).
Step 6: Shikimate 3-phosphate <=> 5-O-(1-Carboxyvinyl)-3-phosphoshikimate. Phosphoenolpyruvate + Shikimate 3-phosphate <=> Orthophosphate + 5-O-(1-Carboxyvinyl)-3-phosphoshikimate (R03460, EC 2.5.1.19). Catalysed by 3-phosphoshikimate 1-carboxyvinyltransferase: aroA (VspSTUT16_20900).
Step 7: 5-O-(1-Carboxyvinyl)-3-phosphoshikimate => Chorismate. 5-O-(1-Carboxyvinyl)-3-phosphoshikimate <=> Chorismate + Orthophosphate (R01714, EC 4.2.3.5). Catalysed by chorismate synthase: aroC (VspSTUT16_08620).

Reaction sequence 2 (genes listed for only part of it)
Step 1: Chorismate => Anthranilate. Chorismate + Ammonia <=> Anthranilate + Pyruvate + H2O (R00985, EC 4.1.3.27). Catalysed by anthranilate synthase component I: trpE (VspSTUT16_11270); anthranilate synthase component II: trpG (VspSTUT16_11260). Alternatively: Chorismate + L-Glutamine <=> Anthranilate + Pyruvate + L-Glutamate (R00986, EC 4.1.3.27). Catalysed by anthranilate synthase component I: trpE; anthranilate synthase component II: trpG.
Step 2: Anthranilate <=> N-(5-Phospho-D-ribosyl)anthranilate. Reaction R01073.
Step 3: N-(5-Phospho-D-ribosyl)anthranilate <=> 1-(2-Carboxyphenylamino)-1-deoxy-D-ribulose 5-phosphate. Reaction R03509.
Step 4: 1-(2-Carboxyphenylamino)-1-deoxy-D-ribulose 5-phosphate <=> Indoleglycerol phosphate. Reaction R03508.
Step 5: Indoleglycerol phosphate <=> L-Tryptophan. L-Serine + Indoleglycerol phosphate <=> L-Tryptophan + D-Glyceraldehyde 3-phosphate + H2O (R02722, EC 4.2.1.20). Catalysed by tryptophan synthase alpha chain: trpA (VspSTUT16_11220).

Reaction sequence 3 (genes listed for only part of it)
Step 1: Chorismate <=> Prephenate. Reaction R01715.
Step 2: Prephenate => Phenylpyruvate. Prephenate <=> Phenylpyruvate + H2O + CO2 (R01373, EC 4.2.1.51, 4.2.1.91). Catalysed by cyclohexadienyl dehydratase: VspSTUT16_31060.
Step 3: Phenylpyruvate <=> L-Phenylalanine. L-Phenylalanine + 2-Oxoglutarate <=> Phenylpyruvate + L-Glutamate (R00694, EC 2.6.1.9). Catalysed by histidinol-phosphate aminotransferase: hisC (VspSTUT16_19980).

Further reactions
* 3-(4-Hydroxyphenyl)pyruvate <=> L-Tyrosine. L-Tyrosine + 2-Oxoglutarate <=> 3-(4-Hydroxyphenyl)pyruvate + L-Glutamate (R00734, EC 2.6.1.9). Catalysed by histidinol-phosphate aminotransferase: hisC.
* L-Arogenate => L-Phenylalanine. L-Arogenate <=> L-Phenylalanine + H2O + CO2 (R00691, EC 4.2.1.51, 4.2.1.91). Catalysed by cyclohexadienyl dehydratase: VspSTUT16_31060.
* Indoleglycerol phosphate <=> Indole. Indoleglycerol phosphate <=> Indole + D-Glyceraldehyde 3-phosphate (R02340, EC 4.2.1.20). Catalysed by tryptophan synthase alpha chain: trpA.
* Indole => L-Tryptophan. L-Serine + Indole <=> L-Tryptophan + H2O (R00674, EC 4.2.1.20). Catalysed by tryptophan synthase alpha chain: trpA.
* L-Phenylalanine => L-Tyrosine. Tetrahydrobiopterin + L-Phenylalanine + Oxygen <=> Dihydrobiopterin + L-Tyrosine + H2O (R01795, EC 1.14.16.1). Catalysed by phenylalanine-4-hydroxylase: phhA (VspSTUT16_44980).

Name of this pathway: Phenylalanine, tyrosine and tryptophan biosynthesis - Vibrio sp. STUT-A16
KEGG pathway vis00400
Class: Metabolism > Amino acid metabolism

Modules complete in this genome
* Shikimate pathway, phosphoenolpyruvate + erythrose-4P => chorismate (M00022)
* Tryptophan biosynthesis, chorismate => tryptophan (M00023)
* Phenylalanine biosynthesis, chorismate => phenylpyruvate => phenylalanine (M00024)
